A KEGG organism pathway
Organism: Floricoccus penangensis (Prokaryotes > Bacteria > Bacilli > Floricoccus)
The steps and any description are KEGG's general ones. This genome's genes are matched to them by orthology.
Only part of this genome's gene assignments is listed here.

Reaction sequence 1 (genes listed for only part of it):
Step 1: alpha-D-Glucose => alpha-D-Glucose 6-phosphate. ATP + alpha-D-Glucose <=> ADP + alpha-D-Glucose 6-phosphate (R01786, EC 2.7.1.2). Catalysed by glucokinase: KIW23_02030.
Step 2: alpha-D-Glucose 6-phosphate <=> D-Fructose 6-phosphate. Reaction R13199.
Step 3: D-Fructose 6-phosphate => D-Fructose 1,6-bisphosphate. ATP + D-Fructose 6-phosphate <=> ADP + D-Fructose 1,6-bisphosphate (R00756, EC 2.7.1.11). Catalysed by 6-phosphofructokinase 1: pfkA (KIW23_06120).
Step 4: D-Fructose 1,6-bisphosphate <=> Glycerone phosphate + D-Glyceraldehyde 3-phosphate. Reaction R01068.
Step 5: Glycerone phosphate <=> D-Glyceraldehyde 3-phosphate. D-Glyceraldehyde 3-phosphate <=> Glycerone phosphate (R01015, EC 5.3.1.1). Catalysed by triosephosphate isomerase (TIM): tpiA (KIW23_08405).
Step 6: D-Glyceraldehyde 3-phosphate <=> 3-Phospho-D-glyceroyl phosphate. D-Glyceraldehyde 3-phosphate + Orthophosphate + NAD+ <=> 3-Phospho-D-glyceroyl phosphate + NADH + H+ (R01061, EC 1.2.1.12). Catalysed by glyceraldehyde 3-phosphate dehydrogenase (phosphorylating): gap (KIW23_09280).
Step 7: 3-Phospho-D-glyceroyl phosphate <=> 3-Phospho-D-glycerate. Reaction R01512.
Step 8: 3-Phospho-D-glycerate <=> 2-Phospho-D-glycerate. 2-Phospho-D-glycerate <=> 3-Phospho-D-glycerate (R01518, EC 5.4.2.11). Catalysed by 2,3-bisphosphoglycerate-dependent phosphoglycerate mutase: KIW23_09990.
Step 9: 2-Phospho-D-glycerate <=> Phosphoenolpyruvate. 2-Phospho-D-glycerate <=> Phosphoenolpyruvate + H2O (R00658, EC 4.2.1.11). Catalysed by enolase 1/2/3: eno (KIW23_02130).
Step 10: Phosphoenolpyruvate => Pyruvate. ATP + Pyruvate <=> ADP + Phosphoenolpyruvate (R00200, EC 2.7.1.40). Catalysed by pyruvate kinase: pyk (KIW23_06115).

Reaction sequence 2:
Step 1: Pyruvate + Thiamin diphosphate => 2-(alpha-Hydroxyethyl)thiamine diphosphate. Pyruvate + Thiamin diphosphate <=> 2-(alpha-Hydroxyethyl)thiamine diphosphate + CO2 (R00014, EC 1.2.4.1). Catalysed by pyruvate dehydrogenase E1 component subunit alpha: KIW23_09480; pyruvate dehydrogenase E1 component subunit beta: KIW23_09475.
Step 2: 2-(alpha-Hydroxyethyl)thiamine diphosphate + Enzyme N6-(lipoyl)lysine <=> [Dihydrolipoyllysine-residue acetyltransferase] S-acetyldihydrolipoyllysine + Thiamin diphosphate (R03270, EC 1.2.4.1). Catalysed by pyruvate dehydrogenase E1 component subunit alpha: KIW23_09480; pyruvate dehydrogenase E1 component subunit beta: KIW23_09475.
Step 3: [Dihydrolipoyllysine-residue acetyltransferase] S-acetyldihydrolipoyllysine => Acetyl-CoA + Enzyme N6-(dihydrolipoyl)lysine. Acetyl-CoA + Enzyme N6-(dihydrolipoyl)lysine <=> CoA + [Dihydrolipoyllysine-residue acetyltransferase] S-acetyldihydrolipoyllysine (R02569, EC 2.3.1.12). Catalysed by pyruvate dehydrogenase E2 component (dihydrolipoyllysine-residue acetyltransferase): KIW23_09470.
Alternative to steps 1-3: Pyruvate => Acetyl-CoA. Pyruvate + CoA + NAD+ <=> Acetyl-CoA + CO2 + NADH + H+ (R00209, EC 1.2.1.104). Catalysed by pyruvate dehydrogenase E1 component subunit alpha: KIW23_09480; pyruvate dehydrogenase E1 component subunit beta: KIW23_09475; dihydrolipoyl dehydrogenase: lpdA (KIW23_09465); pyruvate dehydrogenase E2 component (dihydrolipoyllysine-residue acetyltransferase): KIW23_09470. Alternatively: 2 Reduced ferredoxin + Acetyl-CoA + CO2 + 2 H+ <=> 2 Oxidized ferredoxin + Pyruvate + CoA (R01196, EC 1.2.7.1). Catalysed by pyruvate-ferredoxin/flavodoxin oxidoreductase: nifJ (KIW23_06610). Alternatively: Pyruvate + CoA + Oxidized flavodoxin <=> Acetyl-CoA + CO2 + Reduced flavodoxin (R10866, EC 1.2.8.1). Catalysed by pyruvate-ferredoxin/flavodoxin oxidoreductase: nifJ.
Step 4: Enzyme N6-(dihydrolipoyl)lysine => Enzyme N6-(lipoyl)lysine. Enzyme N6-(dihydrolipoyl)lysine + NAD+ <=> Enzyme N6-(lipoyl)lysine + NADH + H+ (R07618, EC 1.8.1.4). Catalysed by dihydrolipoyl dehydrogenase: lpdA.

Reaction sequence 3:
Step 1: Acetyl-CoA <=> Acetyl phosphate. Acetyl-CoA + Orthophosphate <=> CoA + Acetyl phosphate (R00230, EC 2.3.1.8). Catalysed by phosphate acetyltransferase: pta (KIW23_06615).
Step 2: Acetyl phosphate <=> Acetate. ATP + Acetate <=> ADP + Acetyl phosphate (R00315, EC 2.7.2.1). Catalysed by acetate kinase: KIW23_01525.

Reaction sequence 4 (genes listed for only part of it):
Step 1: beta-D-Glucose 6-phosphate => D-Glucono-1,5-lactone 6-phosphate. Reaction R02736 or R10907.
Step 2: D-Glucono-1,5-lactone 6-phosphate => 6-Phospho-D-gluconate. D-Glucono-1,5-lactone 6-phosphate + H2O <=> 6-Phospho-D-gluconate (R02035, EC 3.1.1.31). Catalysed by 6-phosphogluconolactonase: KIW23_05950.
Step 3: 6-Phospho-D-gluconate => D-Ribulose 5-phosphate. 6-Phospho-D-gluconate + NADP+ <=> D-Ribulose 5-phosphate + CO2 + NADPH + H+ (R01528, EC 1.1.1.44). Catalysed by 6-phosphogluconate dehydrogenase: gndA (KIW23_02465). Alternatively: 6-Phospho-D-gluconate + NAD+ <=> D-Ribulose 5-phosphate + CO2 + NADH + H+ (R10221, EC 1.1.1.343). Catalysed by 6-phosphogluconate dehydrogenase: gndA.
Step 4: D-Ribulose 5-phosphate <=> D-Xylulose 5-phosphate. Reaction R01529.
Step 5: From the product of step 3: D-Ribulose 5-phosphate <=> D-Ribose 5-phosphate. D-Ribose 5-phosphate <=> D-Ribulose 5-phosphate (R01056, EC 5.3.1.6). Catalysed by ribose 5-phosphate isomerase A: rpiA (KIW23_02185).
Step 6: D-Ribose 5-phosphate + D-Xylulose 5-phosphate <=> Sedoheptulose 7-phosphate + D-Glyceraldehyde 3-phosphate. Sedoheptulose 7-phosphate + D-Glyceraldehyde 3-phosphate <=> D-Ribose 5-phosphate + D-Xylulose 5-phosphate (R01641, EC 2.2.1.1). Catalysed by transketolase: tkt (KIW23_07080).
Step 7: Sedoheptulose 7-phosphate + D-Glyceraldehyde 3-phosphate <=> D-Erythrose 4-phosphate + D-Fructose 6-phosphate. Reaction R08575.
Step 8: D-Erythrose 4-phosphate + D-Xylulose 5-phosphate <=> D-Fructose 6-phosphate + D-Glyceraldehyde 3-phosphate. D-Fructose 6-phosphate + D-Glyceraldehyde 3-phosphate <=> D-Erythrose 4-phosphate + D-Xylulose 5-phosphate (R01067, EC 2.2.1.1). Catalysed by transketolase: tkt.
Step 9: D-Fructose 6-phosphate <=> alpha-D-Glucose 6-phosphate. Reaction R13199.
Step 10: alpha-D-Glucose 6-phosphate => beta-D-Glucose 6-phosphate. Reaction R02739.

Reaction sequence 5 (genes listed for only part of it):
Step 1: 3-Phospho-D-glycerate => 3-Phosphonooxypyruvate. Reaction R01513.
Step 2: 3-Phosphonooxypyruvate => O-Phospho-L-serine. O-Phospho-L-serine + 2-Oxoglutarate <=> 3-Phosphonooxypyruvate + L-Glutamate (R04173, EC 2.6.1.52). Catalysed by phosphoserine aminotransferase: serC (KIW23_05400).
Step 3: O-Phospho-L-serine => L-Serine. O-Phospho-L-serine + H2O <=> L-Serine + Orthophosphate (R00582, EC 3.1.3.3). Catalysed by phosphoserine phosphatase: serB (KIW23_08485).

Reaction sequence 6 (genes listed for only part of it):
Step 1: Oxaloacetate + Acetyl-CoA <=> Citrate. Reaction R00351.
Step 2: Citrate => Isocitrate. Citrate <=> cis-Aconitate + H2O (R01325, EC 4.2.1.3). Catalysed by aconitate hydratase A / 2-methylisocitrate dehydratase: acnA (KIW23_04705). Then: Isocitrate <=> cis-Aconitate + H2O (R01900, EC 4.2.1.3). Catalysed by aconitate hydratase A / 2-methylisocitrate dehydratase: acnA. Alternatively: Citrate <=> Isocitrate (R01324, EC 4.2.1.3). Catalysed by aconitate hydratase A / 2-methylisocitrate dehydratase: acnA.
Step 3: Isocitrate => 2-Oxoglutarate. Isocitrate + NADP+ <=> Oxalosuccinate + NADPH + H+ (R01899, EC 1.1.1.42). Catalysed by isocitrate dehydrogenase: icd (KIW23_04740). Then: Oxalosuccinate <=> 2-Oxoglutarate + CO2 (R00268, EC 1.1.1.42). Catalysed by isocitrate dehydrogenase: icd. Alternatively: Isocitrate + NADP+ <=> 2-Oxoglutarate + CO2 + NADPH + H+ (R00267, EC 1.1.1.42). Catalysed by isocitrate dehydrogenase: icd.

Further reactions:
Acetyl-CoA => Malonyl-CoA. ATP + Acetyl-CoA + HCO3- <=> ADP + Orthophosphate + Malonyl-CoA (R00742, EC 6.4.1.2). Catalysed by acetyl-CoA carboxylase, biotin carboxylase subunit: KIW23_06005; acetyl-CoA carboxylase carboxyl transferase subunit alpha: KIW23_05995; acetyl-CoA carboxylase carboxyl transferase subunit beta: accD (KIW23_06000); acetyl-CoA carboxylase biotin carboxyl carrier protein: KIW23_06015.
Acetoacetyl-CoA <=> Acetyl-CoA. 2 Acetyl-CoA <=> CoA + Acetoacetyl-CoA (R00238, EC 2.3.1.9). Catalysed by acetyl-CoA C-acetyltransferase: KIW23_08360.
Pyruvate => Oxaloacetate. ATP + Pyruvate + HCO3- <=> ADP + Orthophosphate + Oxaloacetate (R00344, EC 6.4.1.1). Catalysed by pyruvate carboxylase: KIW23_04000.
Glycine => Ammonia. Glycine + Tetrahydrofolate + NAD+ <=> 5,10-Methylenetetrahydrofolate + Ammonia + CO2 + NADH + H+ (R01221, EC 1.4.1.27). Catalysed by dihydrolipoyl dehydrogenase: lpdA.
Formate + Tetrahydrofolate => 10-Formyltetrahydrofolate. Tetrahydrofolate + Formate + ATP <=> ADP + Orthophosphate + 10-Formyltetrahydrofolate (R00943, EC 6.3.4.3). Catalysed by formate--tetrahydrofolate ligase: KIW23_02245.
Oxaloacetate => Phosphoenolpyruvate. ATP + Oxaloacetate <=> ADP + Phosphoenolpyruvate + CO2 (R00341, EC 4.1.1.49). Catalysed by phosphoenolpyruvate carboxykinase (ATP): KIW23_04755.
Dihydrolipoylprotein => Lipoylprotein. Dihydrolipoylprotein + NAD+ <=> Lipoylprotein + NADH + H+ (R03815, EC 1.8.1.4). Catalysed by dihydrolipoyl dehydrogenase: lpdA.
O-Acetyl-L-serine + Hydrogen sulfide => L-Cysteine. O-Acetyl-L-serine + Hydrogen sulfide <=> L-Cysteine + Acetate (R00897, EC 2.5.1.47). Catalysed by cysteine synthase: cysK (KIW23_05495).
(Z)-But-2-ene-1,2,3-tricarboxylate <=> (2S,3R)-3-Hydroxybutane-1,2,3-tricarboxylate. (2S,3R)-3-Hydroxybutane-1,2,3-tricarboxylate <=> (Z)-But-2-ene-1,2,3-tricarboxylate + H2O (R04425, EC 4.2.1.99). Catalysed by aconitate hydratase A / 2-methylisocitrate dehydratase: acnA.
2-Oxoglutarate => Succinyl-CoA. 2-Oxoglutarate + CoA + NAD+ <=> Succinyl-CoA + CO2 + NADH + H+ (R08549, EC 1.2.1.105). Catalysed by dihydrolipoyl dehydrogenase: lpdA.
L-Serine => Ammonia + Pyruvate. L-Serine <=> Pyruvate + Ammonia (R00220, EC 4.3.1.17, 4.3.1.19). Catalysed by L-serine dehydratase: sdaAA (KIW23_01080), sdaAB (KIW23_01085); threonine dehydratase: ilvA (KIW23_10155).

Name of this pathway: Carbon metabolism - Floricoccus penangensis
KEGG pathway fpen01200
Class: Pathway map

Modules complete in this genome:
Cysteine biosynthesis, serine => cysteine (M00021)
Glycolysis, core module involving three-carbon compounds (M00002)
Glycolysis (Embden-Meyerhof pathway), glucose => pyruvate (M00001)
Phosphate acetyltransferase-acetate kinase pathway, acetyl-CoA => acetate (M00579)
Pyruvate oxidation, pyruvate => acetyl-CoA (M00307)
